A KEGG organism pathway
Organism: Neisseria animalis (Prokaryotes > Bacteria > Betaproteobacteria > Neisseria)
Derived from the reference map by orthology, which does not show that the pathway is active here.

## Reaction sequence 1
1) ADP => dADP. dADP + Thioredoxin disulfide + H2O <=> Thioredoxin + ADP (R02017, EC 1.17.4.1). Catalysed by ribonucleoside-diphosphate reductase alpha chain: D0T90_00390; ribonucleoside-diphosphate reductase beta chain: D0T90_00385.
2) dADP <=> dATP. ATP + dADP <=> ADP + dATP (R01137, EC 2.7.4.6). Catalysed by nucleoside-diphosphate kinase: D0T90_00920.
3) New starting compound: GDP => dGDP. dGDP + Thioredoxin disulfide + H2O <=> GDP + Thioredoxin (R02019, EC 1.17.4.1). Catalysed by ribonucleoside-diphosphate reductase alpha chain: D0T90_00390; ribonucleoside-diphosphate reductase beta chain: D0T90_00385.
4) dGDP <=> dGTP. ATP + dGDP <=> ADP + dGTP (R01857, EC 2.7.4.6). Catalysed by nucleoside-diphosphate kinase: D0T90_00920.
5) New starting compound: CDP => dCDP. dCDP + Thioredoxin disulfide + H2O <=> Thioredoxin + CDP (R02024, EC 1.17.4.1). Catalysed by ribonucleoside-diphosphate reductase alpha chain: D0T90_00390; ribonucleoside-diphosphate reductase beta chain: D0T90_00385.
6) dCDP <=> dCTP. ATP + dCDP <=> ADP + dCTP (R02326, EC 2.7.4.6). Catalysed by nucleoside-diphosphate kinase: D0T90_00920.
7) New starting compound: UDP <=> dUDP. dUDP + Thioredoxin disulfide + H2O <=> Thioredoxin + UDP (R02018, EC 1.17.4.1). Catalysed by ribonucleoside-diphosphate reductase alpha chain: D0T90_00390; ribonucleoside-diphosphate reductase beta chain: D0T90_00385.
8) dUDP <=> dUTP. ATP + dUDP <=> ADP + dUTP (R02331, EC 2.7.4.6). Catalysed by nucleoside-diphosphate kinase: D0T90_00920.

## Reaction sequence 2
1) UDP <=> dUDP. Reaction R02018 (D0T90_00390, D0T90_00385), as in step 7 of reaction sequence 1.
2) dUDP <=> dUTP. Reaction R02331 (D0T90_00920), as in step 8 of reaction sequence 1.
3) dUTP => dUMP. dUTP + H2O <=> dUMP + Diphosphate (R02100, EC 3.6.1.23). Catalysed by dUTP diphosphatase: D0T90_00160.
4) dUMP => dTMP. dUMP + 5,10-Methylenetetrahydrofolate <=> Dihydrofolate + dTMP (R02101, EC 2.1.1.45). Catalysed by thymidylate synthase: D0T90_00980.
5) dTMP => dTDP. ATP + dTMP <=> ADP + dTDP (R02094, EC 2.7.4.9). Catalysed by dTMP kinase: D0T90_08455.
6) dTDP <=> dTTP. ATP + dTDP <=> ADP + dTTP (R02093, EC 2.7.4.6). Catalysed by nucleoside-diphosphate kinase: D0T90_00920.

## Reaction sequence 3
1) IMP => Xanthosine 5'-phosphate. IMP + NAD+ + H2O <=> Xanthosine 5'-phosphate + NADH + H+ (R01130, EC 1.1.1.205). Catalysed by IMP dehydrogenase: D0T90_09925.
2) Xanthosine 5'-phosphate => GMP. ATP + Xanthosine 5'-phosphate + Ammonia <=> AMP + Diphosphate + GMP (R01230, EC 6.3.5.2). Catalysed by GMP synthase (glutamine-hydrolysing): D0T90_06715. Alternatively: ATP + Xanthosine 5'-phosphate + L-Glutamine + H2O <=> AMP + Diphosphate + GMP + L-Glutamate (R01231, EC 6.3.5.2). Catalysed by GMP synthase (glutamine-hydrolysing): D0T90_06715.
3) GMP <=> GDP. ATP + GMP <=> ADP + GDP (R00332, EC 2.7.4.8). Catalysed by guanylate kinase: D0T90_01130.
4) GDP <=> GTP. ATP + GDP <=> ADP + GTP (R00330, EC 2.7.4.6). Catalysed by nucleoside-diphosphate kinase: D0T90_00920.

## Reaction sequence 4
1) UMP <=> UDP. ATP + UMP <=> ADP + UDP (R00158, EC 2.7.4.22). Catalysed by uridylate kinase: D0T90_04015.
2) UDP <=> UTP. ATP + UDP <=> ADP + UTP (R00156, EC 2.7.4.6). Catalysed by nucleoside-diphosphate kinase: D0T90_00920.
3) UTP => CTP. ATP + UTP + Ammonia <=> ADP + Orthophosphate + CTP (R00571, EC 6.3.4.2). Catalysed by CTP synthase: D0T90_10650. Alternatively: ATP + UTP + L-Glutamine + H2O <=> ADP + Orthophosphate + CTP + L-Glutamate (R00573, EC 6.3.4.2). Catalysed by CTP synthase: D0T90_10650.
4) CTP <=> CDP. ATP + CDP <=> ADP + CTP (R00570, EC 2.7.4.6). Catalysed by nucleoside-diphosphate kinase: D0T90_00920.

## Reaction sequence 5
1) IMP => N6-(1,2-Dicarboxyethyl)-AMP. GTP + IMP + L-Aspartate <=> GDP + Orthophosphate + N6-(1,2-Dicarboxyethyl)-AMP (R01135, EC 6.3.4.4). Catalysed by adenylosuccinate synthase: D0T90_01445.
2) N6-(1,2-Dicarboxyethyl)-AMP => AMP. N6-(1,2-Dicarboxyethyl)-AMP <=> Fumarate + AMP (R01083, EC 4.3.2.2). Catalysed by adenylosuccinate lyase: D0T90_04355.
3) AMP <=> ADP. ATP + AMP <=> 2 ADP (R00127, EC 2.7.4.3). Catalysed by adenylate kinase: D0T90_08310.
4) ADP <=> ATP. ATP + NDP <=> ADP + Nucleoside triphosphate (R00331, EC 2.7.4.6). Catalysed by nucleoside-diphosphate kinase: D0T90_00920.

## Reaction sequence 6 (genes listed for only part of it)
1) AMP => IMP. Reaction R00181. No gene is listed for this step.
2) IMP => Inosine. IMP + H2O <=> Inosine + Orthophosphate (R01126, EC 3.1.3.5). Catalysed by 5'/3'-nucleotidase: surE (D0T90_10385).
3) From the substrate of step 1: AMP => Adenosine. AMP + H2O <=> Adenosine + Orthophosphate (R00183, EC 3.1.3.5). Catalysed by 5'/3'-nucleotidase: surE.
4) Adenosine => Inosine. Adenosine + H2O <=> Inosine + Ammonia (R01560, EC 3.5.4.4). Catalysed by purine-nucleoside/S-methyl-5'-thioadenosine phosphorylase / adenosine deaminase: pgeF (D0T90_00370).
5) Inosine <=> Hypoxanthine. Inosine + Orthophosphate <=> Hypoxanthine + alpha-D-Ribose 1-phosphate (R01863, EC 2.4.2.1). Catalysed by purine-nucleoside/S-methyl-5'-thioadenosine phosphorylase / adenosine deaminase: pgeF.
6) Hypoxanthine => Xanthine. Reaction R01768 or R01769. No gene is listed for this step.
7) Xanthine => Urate. Reaction R02103 or R02107. No gene is listed for this step.

## Reaction sequence 7 (genes listed for only part of it)
1) GMP => Guanosine. GMP + H2O <=> Guanosine + Orthophosphate (R01227, EC 3.1.3.5). Catalysed by 5'/3'-nucleotidase: surE.
2) Guanosine <=> Guanine. Guanosine + Orthophosphate <=> Guanine + alpha-D-Ribose 1-phosphate (R02147, EC 2.4.2.1). Catalysed by purine-nucleoside/S-methyl-5'-thioadenosine phosphorylase / adenosine deaminase: pgeF.
3) Guanine => Xanthine. Reaction R01676. No gene is listed for this step.
4) Xanthine => Urate. Reaction R02103 or R02107. No gene is listed for this step.

## Further reactions
Adenine <=> AMP. AMP + Diphosphate <=> Adenine + 5-Phospho-alpha-D-ribose 1-diphosphate (R00190, EC 2.4.2.7). Catalysed by adenine phosphoribosyltransferase: D0T90_01135.
Adenine => Hypoxanthine. Adenine + H2O <=> Hypoxanthine + Ammonia (R01244, EC 3.5.4.2). Catalysed by adenine deaminase: D0T90_00755.
Hypoxanthine => IMP. IMP + Diphosphate <=> Hypoxanthine + 5-Phospho-alpha-D-ribose 1-diphosphate (R01132, EC 2.4.2.8). Catalysed by hypoxanthine phosphoribosyltransferase: D0T90_06215.
dGTP => Deoxyguanosine. dGTP + H2O <=> Deoxyguanosine + Triphosphate (R01856, EC 3.1.5.1). Catalysed by dGTPase: D0T90_08175.
dGMP => Deoxyguanosine. dGMP + H2O <=> Deoxyguanosine + Orthophosphate (R01968, EC 3.1.3.5). Catalysed by 5'/3'-nucleotidase: surE.
Guanine => GMP. GMP + Diphosphate <=> Guanine + 5-Phospho-alpha-D-ribose 1-diphosphate (R01229, EC 2.4.2.8). Catalysed by hypoxanthine phosphoribosyltransferase: D0T90_06215.
dGMP <=> dGDP. ATP + dGMP <=> ADP + dGDP (R02090, EC 2.7.4.8). Catalysed by guanylate kinase: D0T90_01130.
Uracil => UMP. UMP + Diphosphate <=> Uracil + 5-Phospho-alpha-D-ribose 1-diphosphate (R00966, EC 2.4.2.9). Catalysed by uracil phosphoribosyltransferase: D0T90_00495.
UMP => Uridine. UMP + H2O <=> Uridine + Orthophosphate (R00963, EC 3.1.3.5). Catalysed by 5'/3'-nucleotidase: surE.
CMP => Cytidine. CMP + H2O <=> Cytidine + Orthophosphate (R00511, EC 3.1.3.5). Catalysed by 5'/3'-nucleotidase: surE.
CMP <=> CDP. ATP + CMP <=> ADP + CDP (R00512, EC 2.7.4.25). Catalysed by CMP/dCMP kinase: D0T90_00940.
dUMP => dUDP. ATP + dUMP <=> ADP + dUDP (R02098, EC 2.7.4.9). Catalysed by dTMP kinase: D0T90_08455.
dUMP => Deoxyuridine. dUMP + H2O <=> Deoxyuridine + Orthophosphate (R02102, EC 3.1.3.5). Catalysed by 5'/3'-nucleotidase: surE.
dCMP => Deoxycytidine. dCMP + H2O <=> Deoxycytidine + Orthophosphate (R01664, EC 3.1.3.5). Catalysed by 5'/3'-nucleotidase: surE.
dCMP <=> dCDP. ATP + dCMP <=> ADP + dCDP (R01665, EC 2.7.4.25). Catalysed by CMP/dCMP kinase: D0T90_00940.
dCTP => dUTP. dCTP + H2O <=> dUTP + Ammonia (R02325, EC 3.5.4.13). Catalysed by dCTP deaminase: D0T90_00120.
dTMP => Thymidine. dTMP + H2O <=> Thymidine + Orthophosphate (R01569, EC 3.1.3.5). Catalysed by 5'/3'-nucleotidase: surE.
dTTP => dTMP. dTTP + H2O <=> dTMP + Diphosphate (R11323, EC 3.6.1.-). Catalysed by nucleoside triphosphate pyrophosphatase: D0T90_01155.
Adenosine <=> Adenine. Adenosine + Orthophosphate <=> Adenine + alpha-D-Ribose 1-phosphate (R01561, EC 2.4.2.1). Catalysed by purine-nucleoside/S-methyl-5'-thioadenosine phosphorylase / adenosine deaminase: pgeF.
Xanthine => Xanthosine 5'-phosphate. Xanthosine 5'-phosphate + Diphosphate <=> Xanthine + 5-Phospho-alpha-D-ribose 1-diphosphate (R02142, EC 2.4.2.8). Catalysed by hypoxanthine phosphoribosyltransferase: D0T90_06215.
Xanthosine 5'-phosphate => Xanthosine. Xanthosine 5'-phosphate + H2O <=> Xanthosine + Orthophosphate (R02719, EC 3.1.3.5). Catalysed by 5'/3'-nucleotidase: surE.
ATP => dATP. ATP + Formate <=> dATP + CO2 + H2O (R11634, EC 1.1.98.6). Catalysed by ribonucleoside-triphosphate reductase (formate): nrdD (D0T90_08235).
GTP => dGTP. GTP + Formate <=> dGTP + CO2 + H2O (R11633, EC 1.1.98.6). Catalysed by ribonucleoside-triphosphate reductase (formate): nrdD.
UTP => UMP. UTP + H2O <=> UMP + Diphosphate (R00662, EC 3.6.1.-). Catalysed by nucleoside triphosphate pyrophosphatase: D0T90_01155.
UTP => dUTP. UTP + Formate <=> dUTP + CO2 + H2O (R11635, EC 1.1.98.6). Catalysed by ribonucleoside-triphosphate reductase (formate): nrdD.
CTP => CMP. CTP + H2O <=> CMP + Diphosphate (R00515, EC 3.6.1.-). Catalysed by nucleoside triphosphate pyrophosphatase: D0T90_01155.
CTP => dCTP. CTP + Formate <=> dCTP + CO2 + H2O (R11636, EC 1.1.98.6). Catalysed by ribonucleoside-triphosphate reductase (formate): nrdD.
XTP => Xanthosine 5'-phosphate. XTP + H2O <=> Xanthosine 5'-phosphate + Diphosphate (R02720, EC 3.6.1.66). Catalysed by XTP/dITP diphosphohydrolase: rdgB (D0T90_08200).
dIDP <=> dITP. ATP + dIDP <=> ADP + dITP (R03530, EC 2.7.4.6). Catalysed by nucleoside-diphosphate kinase: D0T90_00920.
dITP => 2'-Deoxyinosine 5'-phosphate. dITP + H2O <=> 2'-Deoxyinosine 5'-phosphate + Diphosphate (R03531, EC 3.6.1.66). Catalysed by XTP/dITP diphosphohydrolase: rdgB.
2'-Deoxyinosine 5'-phosphate => Deoxyinosine. 2'-Deoxyinosine 5'-phosphate + H2O <=> Deoxyinosine + Orthophosphate (R12958, EC 3.1.3.5). Catalysed by 5'/3'-nucleotidase: surE.
IDP <=> ITP. ATP + IDP <=> ADP + ITP (R00722, EC 2.7.4.6). Catalysed by nucleoside-diphosphate kinase: D0T90_00920.
dAMP <=> dADP. ATP + dAMP <=> ADP + dADP (R01547, EC 2.7.4.3). Catalysed by adenylate kinase: D0T90_08310.
dAMP => Deoxyadenosine. dAMP + H2O <=> Deoxyadenosine + Orthophosphate (R02088, EC 3.1.3.5). Catalysed by 5'/3'-nucleotidase: surE.

The pathway described above: Nucleotide metabolism - Neisseria animalis
KEGG pathway naq01232
Class: Pathway map

## Modules complete in this genome
Adenine ribonucleotide biosynthesis, IMP => ADP,ATP (M00049)
Guanine ribonucleotide biosynthesis, IMP => GDP,GTP (M00050)
Pyrimidine ribonucleotide biosynthesis, UMP => UDP/UTP,CDP/CTP (M00052)
Deoxyribonucleotide biosynthesis, ADP/GDP/CDP/UDP => dATP/dGTP/dCTP/dUTP (M00053)
Pyrimidine deoxyribonucleotide biosynthesis, UDP => dTTP (M00938)
